Carbon metabolism - Rhizobium rhododendri
KEGG pathway rrho01200
Organism: Rhizobium rhododendri (Prokaryotes > Bacteria > Alphaproteobacteria > Rhizobium)
Derived from the reference map by orthology, which does not show that the pathway is active here.
Only part of this genome's gene assignments is listed here.
Class: Pathway map

## Pentose phosphate pathway (Pentose phosphate cycle) (module M00004, complete in this genome)
1. beta-D-Glucose 6-phosphate => D-Glucono-1,5-lactone 6-phosphate. beta-D-Glucose 6-phosphate + NADP+ <=> D-Glucono-1,5-lactone 6-phosphate + NADPH + H+ (R02736, EC 1.1.1.363, 1.1.1.49). Catalysed by glucose-6-phosphate 1-dehydrogenase: zwf (PR018_01300), zwf (PR018_12955). Alternatively: beta-D-Glucose 6-phosphate + NAD+ <=> D-Glucono-1,5-lactone 6-phosphate + NADH + H+ (R10907, EC 1.1.1.363). Catalysed by glucose-6-phosphate 1-dehydrogenase: zwf.
2. D-Glucono-1,5-lactone 6-phosphate => 6-Phospho-D-gluconate. D-Glucono-1,5-lactone 6-phosphate + H2O <=> 6-Phospho-D-gluconate (R02035, EC 3.1.1.31). Catalysed by 6-phosphogluconolactonase: pgl (PR018_01295).
3. 6-Phospho-D-gluconate => D-Ribulose 5-phosphate. 6-Phospho-D-gluconate + NADP+ <=> D-Ribulose 5-phosphate + CO2 + NADPH + H+ (R01528, EC 1.1.1.44). Catalysed by 6-phosphogluconate dehydrogenase: gnd (PR018_06570), gndA (PR018_07595). Alternatively: 6-Phospho-D-gluconate + NAD+ <=> D-Ribulose 5-phosphate + CO2 + NADH + H+ (R10221, EC 1.1.1.343). Catalysed by 6-phosphogluconate dehydrogenase: gnd, gndA.
4. D-Ribulose 5-phosphate <=> D-Xylulose 5-phosphate (R01529, EC 5.1.3.1). Catalysed by ribulose-phosphate 3-epimerase: rpe (PR018_07285), PR018_18100.
5. From the product of step 3: D-Ribulose 5-phosphate <=> D-Ribose 5-phosphate. D-Ribose 5-phosphate <=> D-Ribulose 5-phosphate (R01056, EC 5.3.1.6). Catalysed by ribose 5-phosphate isomerase A: rpiA (PR018_07700).
6. D-Ribose 5-phosphate + D-Xylulose 5-phosphate <=> Sedoheptulose 7-phosphate + D-Glyceraldehyde 3-phosphate. Sedoheptulose 7-phosphate + D-Glyceraldehyde 3-phosphate <=> D-Ribose 5-phosphate + D-Xylulose 5-phosphate (R01641, EC 2.2.1.1). Catalysed by transketolase: tkt (PR018_11615), tkt (PR018_13350).
7. Sedoheptulose 7-phosphate + D-Glyceraldehyde 3-phosphate <=> D-Erythrose 4-phosphate + D-Fructose 6-phosphate (R08575, EC 2.2.1.2). Catalysed by transaldolase: tal (PR018_12560).
8. D-Erythrose 4-phosphate + D-Xylulose 5-phosphate <=> D-Fructose 6-phosphate + D-Glyceraldehyde 3-phosphate. D-Fructose 6-phosphate + D-Glyceraldehyde 3-phosphate <=> D-Erythrose 4-phosphate + D-Xylulose 5-phosphate (R01067, EC 2.2.1.1). Catalysed by transketolase: tkt.
9. D-Fructose 6-phosphate <=> alpha-D-Glucose 6-phosphate. alpha-D-Glucose 6-phosphate <=> D-Fructose 6-phosphate (R13199, EC 5.3.1.9). Catalysed by glucose-6-phosphate isomerase: pgi (PR018_00530).
10. alpha-D-Glucose 6-phosphate <=> beta-D-Glucose 6-phosphate (R02739, EC 5.3.1.9). Catalysed by glucose-6-phosphate isomerase: pgi.

## Citrate cycle (TCA cycle, Krebs cycle) (module M00009, complete in this genome)
1. Acetyl-CoA + Oxaloacetate <=> Citrate. Citrate + CoA <=> Acetyl-CoA + H2O + Oxaloacetate (R00351, EC 2.3.3.1). Catalysed by citrate synthase: gltA (PR018_06105), PR018_06560, PR018_06565.
2. Citrate => Isocitrate. Citrate <=> cis-Aconitate + H2O (R01325, EC 4.2.1.3). Catalysed by aconitate hydratase: acnA (PR018_14625). Then: Isocitrate <=> cis-Aconitate + H2O (R01900, EC 4.2.1.3). Catalysed by aconitate hydratase: acnA. Alternatively: Citrate <=> Isocitrate (R01324, EC 4.2.1.3). Catalysed by aconitate hydratase: acnA.
3. Isocitrate => 2-Oxoglutarate. Isocitrate + NADP+ <=> Oxalosuccinate + NADPH + H+ (R01899, EC 1.1.1.42). Catalysed by isocitrate dehydrogenase: PR018_07435. Then: Oxalosuccinate <=> 2-Oxoglutarate + CO2 (R00268, EC 1.1.1.42). Catalysed by isocitrate dehydrogenase: PR018_07435. Alternatively: Isocitrate + NADP+ <=> 2-Oxoglutarate + CO2 + NADPH + H+ (R00267, EC 1.1.1.42). Catalysed by isocitrate dehydrogenase: PR018_07435.
4. 2-Oxoglutarate + Enzyme N6-(lipoyl)lysine => [Dihydrolipoyllysine-residue succinyltransferase] S-succinyldihydrolipoyllysine. 2-Oxoglutarate + Thiamin diphosphate <=> 3-Carboxy-1-hydroxypropyl-ThPP + CO2 (R00621, EC 1.2.4.2). Catalysed by 2-oxoglutarate dehydrogenase E1 component: PR018_14350. Then: 3-Carboxy-1-hydroxypropyl-ThPP + Enzyme N6-(lipoyl)lysine <=> [Dihydrolipoyllysine-residue succinyltransferase] S-succinyldihydrolipoyllysine + Thiamin diphosphate (R03316, EC 1.2.4.2). Catalysed by 2-oxoglutarate dehydrogenase E1 component: PR018_14350. Alternatively: 2-Oxoglutarate + Enzyme N6-(lipoyl)lysine <=> [Dihydrolipoyllysine-residue succinyltransferase] S-succinyldihydrolipoyllysine + CO2 (R01700, EC 1.2.4.2). Catalysed by 2-oxoglutarate dehydrogenase E1 component: PR018_14350.
5. [Dihydrolipoyllysine-residue succinyltransferase] S-succinyldihydrolipoyllysine => Succinyl-CoA + Enzyme N6-(dihydrolipoyl)lysine. Succinyl-CoA + Enzyme N6-(dihydrolipoyl)lysine <=> CoA + [Dihydrolipoyllysine-residue succinyltransferase] S-succinyldihydrolipoyllysine (R02570, EC 2.3.1.61). Catalysed by 2-oxoglutarate dehydrogenase E2 component (dihydrolipoamide succinyltransferase): odhB (PR018_14345).
6. Enzyme N6-(dihydrolipoyl)lysine => Enzyme N6-(lipoyl)lysine. Enzyme N6-(dihydrolipoyl)lysine + NAD+ <=> Enzyme N6-(lipoyl)lysine + NADH + H+ (R07618, EC 1.8.1.4). Catalysed by dihydrolipoyl dehydrogenase: lpdA (PR018_06160), lpdA (PR018_14325).
7. Succinyl-CoA <=> Succinate. ATP + Succinate + CoA <=> ADP + Orthophosphate + Succinyl-CoA (R00405, EC 6.2.1.5). Catalysed by succinyl-CoA synthetase alpha subunit: sucD (PR018_14355); succinyl-CoA synthetase beta subunit: sucC (PR018_14365). Alternatively: Succinyl-CoA + Acetate <=> Acetyl-CoA + Succinate (R10343, EC 2.8.3.18). Catalysed by succinyl-CoA:acetate CoA-transferase: PR018_26920.
8. Succinate <=> Fumarate. Quinone + Succinate <=> Hydroquinone + Fumarate (R02164, EC 1.3.5.1). Catalysed by succinate dehydrogenase flavoprotein subunit: sdhA (PR018_14390); succinate dehydrogenase iron-sulfur subunit: PR018_14385; succinate dehydrogenase cytochrome b subunit: sdhC (PR018_14400); succinate dehydrogenase membrane anchor subunit: sdhD (PR018_14395).
9. Fumarate <=> (S)-Malate. (S)-Malate <=> Fumarate + H2O (R01082, EC 4.2.1.2). Catalysed by fumarate hydratase, class II: fumC (PR018_07715).
10. (S)-Malate <=> Oxaloacetate. (S)-Malate + NAD+ <=> Oxaloacetate + NADH + H+ (R00342, EC 1.1.1.37). Catalysed by malate dehydrogenase: mdh (PR018_14370).

## Glycolysis, core module involving three-carbon compounds (module M00002, complete in this genome)
1. Glycerone phosphate <=> D-Glyceraldehyde 3-phosphate. D-Glyceraldehyde 3-phosphate <=> Glycerone phosphate (R01015, EC 5.3.1.1). Catalysed by triosephosphate isomerase (TIM): tpiA (PR018_06540).
2. D-Glyceraldehyde 3-phosphate <=> 3-Phospho-D-glyceroyl phosphate. D-Glyceraldehyde 3-phosphate + Orthophosphate + NAD+ <=> 3-Phospho-D-glyceroyl phosphate + NADH + H+ (R01061, EC 1.2.1.12). Catalysed by glyceraldehyde 3-phosphate dehydrogenase (phosphorylating): gap (PR018_11620).
3. 3-Phospho-D-glyceroyl phosphate <=> 3-Phospho-D-glycerate. ATP + 3-Phospho-D-glycerate <=> ADP + 3-Phospho-D-glyceroyl phosphate (R01512, EC 2.7.2.3). Catalysed by phosphoglycerate kinase: PR018_11630.
4. 3-Phospho-D-glycerate <=> 2-Phospho-D-glycerate. 2-Phospho-D-glycerate <=> 3-Phospho-D-glycerate (R01518, EC 5.4.2.11). Catalysed by 2,3-bisphosphoglycerate-dependent phosphoglycerate mutase: PR018_03000, PR018_16480.
5. 2-Phospho-D-glycerate <=> Phosphoenolpyruvate. 2-Phospho-D-glycerate <=> Phosphoenolpyruvate + H2O (R00658, EC 4.2.1.11). Catalysed by enolase 1/2/3: eno (PR018_06130).
6. Phosphoenolpyruvate => Pyruvate. ATP + Pyruvate <=> ADP + Phosphoenolpyruvate (R00200, EC 2.7.1.40). Catalysed by pyruvate kinase: pyk (PR018_11905).

## Entner-Doudoroff pathway, glucose-6P => glyceraldehyde-3P + pyruvate (module M00008, complete in this genome)
1. beta-D-Glucose 6-phosphate => D-Glucono-1,5-lactone 6-phosphate. Reaction R02736 (zwf), as in step 1 of module M00004.
2. D-Glucono-1,5-lactone 6-phosphate => 6-Phospho-D-gluconate. Reaction R02035 (pgl), as in step 2 of module M00004.
3. 6-Phospho-D-gluconate => 2-Dehydro-3-deoxy-6-phospho-D-gluconate. 6-Phospho-D-gluconate <=> 2-Dehydro-3-deoxy-6-phospho-D-gluconate + H2O (R02036, EC 4.2.1.12). Catalysed by phosphogluconate dehydratase: edd (PR018_01290).
4. 2-Dehydro-3-deoxy-6-phospho-D-gluconate <=> D-Glyceraldehyde 3-phosphate + Pyruvate (R05605, EC 4.1.2.14). Catalysed by 2-dehydro-3-deoxyphosphogluconate aldolase / (4S)-4-hydroxy-2-oxoglutarate aldolase: PR018_12330.

## Glycine cleavage system (module M00621, complete in this genome)
1. Glycine + Lipoylprotein <=> [Protein]-S8-aminomethyldihydrolipoyllysine + CO2 (R03425, EC 1.4.4.2). Catalysed by glycine cleavage system P protein (glycine dehydrogenase): gcvP (PR018_07150).
2. [Protein]-S8-aminomethyldihydrolipoyllysine + Tetrahydrofolate <=> Dihydrolipoylprotein + 5,10-Methylenetetrahydrofolate + Ammonia (R04125, EC 2.1.2.10). Catalysed by glycine cleavage system T protein (aminomethyltransferase): gcvT (PR018_07140), PR018_16705, PR018_16840.
3. Dihydrolipoylprotein => Lipoylprotein. Dihydrolipoylprotein + NAD+ <=> Lipoylprotein + NADH + H+ (R03815, EC 1.8.1.4). Catalysed by dihydrolipoyl dehydrogenase: lpdA.
4. From the substrate of step 2: Glycine + Tetrahydrofolate => Ammonia + 5,10-Methylenetetrahydrofolate. Glycine + Tetrahydrofolate + NAD+ <=> 5,10-Methylenetetrahydrofolate + Ammonia + CO2 + NADH + H+ (R01221, EC 1.4.1.27). Catalysed by glycine cleavage system P protein (glycine dehydrogenase): gcvP; dihydrolipoyl dehydrogenase: lpdA; glycine cleavage system T protein (aminomethyltransferase): gcvT, PR018_16705, PR018_16840; glycine cleavage system H protein: gcvH (PR018_07145).

## Serine biosynthesis, glycerate-3P => serine (module M00020, complete in this genome)
1. 3-Phospho-D-glycerate => 3-Phosphonooxypyruvate. 3-Phospho-D-glycerate + NAD+ <=> 3-Phosphonooxypyruvate + NADH + H+ (R01513, EC 1.1.1.95). Catalysed by D-3-phosphoglycerate dehydrogenase / 2-oxoglutarate reductase: PR018_18390, serA (PR018_23670).
2. 3-Phosphonooxypyruvate => O-Phospho-L-serine. O-Phospho-L-serine + 2-Oxoglutarate <=> 3-Phosphonooxypyruvate + L-Glutamate (R04173, EC 2.6.1.52). Catalysed by phosphoserine aminotransferase: PR018_23675.
3. O-Phospho-L-serine => L-Serine. O-Phospho-L-serine + H2O <=> L-Serine + Orthophosphate (R00582, EC 3.1.3.3). Catalysed by phosphoserine phosphatase: serB (PR018_08775).

## Propanoyl-CoA metabolism, propanoyl-CoA => succinyl-CoA (module M00741, complete in this genome)
1. Propanoyl-CoA => (S)-Methylmalonyl-CoA. ATP + Propanoyl-CoA + HCO3- <=> ADP + Orthophosphate + (S)-Methylmalonyl-CoA (R01859, EC 6.4.1.3). Catalysed by propionyl-CoA carboxylase alpha subunit: PR018_07070; propionyl-CoA carboxylase beta subunit: PR018_07100; acetyl-CoA/propionyl-CoA/long-chain acyl-CoA carboxylase, biotin carboxylase, biotin carboxyl carrier protein: PR018_19720.
2. (S)-Methylmalonyl-CoA => (R)-Methylmalonyl-CoA. (R)-Methylmalonyl-CoA <=> (S)-Methylmalonyl-CoA (R02765, EC 5.1.99.1). Catalysed by methylmalonyl-CoA/ethylmalonyl-CoA epimerase: mce (PR018_04855).
3. (R)-Methylmalonyl-CoA <=> Succinyl-CoA (R00833, EC 5.4.99.2). Catalysed by methylmalonyl-CoA mutase: scpA (PR018_02870), PR018_02875.

## Cysteine biosynthesis, serine => cysteine (module M00021, complete in this genome)
1. L-Serine => O-Acetyl-L-serine. L-Serine + Acetyl-CoA <=> O-Acetyl-L-serine + CoA (R00586, EC 2.3.1.30). Catalysed by serine O-acetyltransferase: cysE (PR018_05990), PR018_23485.
2. O-Acetyl-L-serine + Hydrogen sulfide => L-Cysteine. O-Acetyl-L-serine + Hydrogen sulfide <=> L-Cysteine + Acetate (R00897, EC 2.5.1.47). Catalysed by cysteine synthase: PR018_05830, cysK (PR018_17345).

## CAM (Crassulacean acid metabolism), light (module M00169, complete in this genome)
1. (S)-Malate <=> Pyruvate + CO2. (S)-Malate + NADP+ <=> Pyruvate + CO2 + NADPH + H+ (R00216, EC 1.1.1.40). Catalysed by malate dehydrogenase (oxaloacetate-decarboxylating)(NADP+): PR018_07640.
2. Pyruvate => Phosphoenolpyruvate. ATP + Pyruvate + Orthophosphate <=> AMP + Phosphoenolpyruvate + Diphosphate (R00206, EC 2.7.9.1). Catalysed by pyruvate, orthophosphate dikinase: ppdK (PR018_02495).

## Glycolysis (Embden-Meyerhof pathway), glucose => pyruvate (module M00001, partly present)
1. alpha-D-Glucose => alpha-D-Glucose 6-phosphate. ATP + alpha-D-Glucose <=> ADP + alpha-D-Glucose 6-phosphate (R01786, EC 2.7.1.2). Catalysed by glucokinase: PR018_16495; glucokinase: PR018_18105. Alternatively: Polyphosphate + alpha-D-Glucose <=> Polyphosphate + alpha-D-Glucose 6-phosphate (R02189, EC 2.7.1.63). Catalysed by polyphosphate glucokinase: PR018_18285.
2. alpha-D-Glucose 6-phosphate <=> D-Fructose 6-phosphate. Reaction R13199 (pgi), as in step 9 of module M00004.
3. D-Fructose 6-phosphate => D-Fructose 1,6-bisphosphate. Reaction R00756 or R05805.
4. D-Fructose 1,6-bisphosphate <=> Glycerone phosphate + D-Glyceraldehyde 3-phosphate (R01068, EC 4.1.2.13). Catalysed by fructose-bisphosphate aldolase, class I: PR018_11635.
5. Glycerone phosphate <=> D-Glyceraldehyde 3-phosphate. Reaction R01015 (tpiA), as in step 1 of module M00002.
6. D-Glyceraldehyde 3-phosphate <=> 3-Phospho-D-glyceroyl phosphate. Reaction R01061 (gap), as in step 2 of module M00002.
7. 3-Phospho-D-glyceroyl phosphate <=> 3-Phospho-D-glycerate. Reaction R01512 (PR018_11630), as in step 3 of module M00002.
8. 3-Phospho-D-glycerate <=> 2-Phospho-D-glycerate. Reaction R01518 (PR018_03000, PR018_16480), as in step 4 of module M00002.
9. 2-Phospho-D-glycerate <=> Phosphoenolpyruvate. Reaction R00658 (eno), as in step 5 of module M00002.
10. Phosphoenolpyruvate => Pyruvate. Reaction R00200 (pyk), as in step 6 of module M00002.

## Further reactions
* Acetyl-CoA => Malonyl-CoA. ATP + Acetyl-CoA + HCO3- <=> ADP + Orthophosphate + Malonyl-CoA (R00742, EC 6.4.1.2). Catalysed by acetyl-CoA carboxylase, biotin carboxylase subunit: accC (PR018_05095), PR018_06845; acetyl-CoA carboxylase carboxyl transferase subunit alpha: PR018_14095; acetyl-CoA carboxylase carboxyl transferase subunit beta: accD (PR018_15730); acetyl-CoA carboxylase biotin carboxyl carrier protein: accB (PR018_05100), PR018_06840; acetyl-CoA/propionyl-CoA/long-chain acyl-CoA carboxylase, biotin carboxylase, biotin carboxyl carrier protein: PR018_19720.
* 3-Hydroxypropionyl-CoA => Propenoyl-CoA. 3-Hydroxypropionyl-CoA <=> Propenoyl-CoA + H2O (R03045, EC 4.2.1.17). Catalysed by 3-hydroxyacyl-CoA dehydrogenase / enoyl-CoA hydratase / 3-hydroxybutyryl-CoA epimerase: PR018_00830.
* Crotonoyl-CoA <=> (S)-3-Hydroxybutanoyl-CoA. (S)-3-Hydroxybutanoyl-CoA <=> Crotonoyl-CoA + H2O (R03026, EC 4.2.1.17). Catalysed by 3-hydroxyacyl-CoA dehydrogenase / enoyl-CoA hydratase / 3-hydroxybutyryl-CoA epimerase: PR018_00830.
* (S)-3-Hydroxybutanoyl-CoA <=> Acetoacetyl-CoA. (S)-3-Hydroxybutanoyl-CoA + NAD+ <=> Acetoacetyl-CoA + NADH + H+ (R01975, EC 1.1.1.35). Catalysed by 3-hydroxyacyl-CoA dehydrogenase / enoyl-CoA hydratase / 3-hydroxybutyryl-CoA epimerase: PR018_00830; 3-hydroxyacyl-CoA dehydrogenase: PR018_11330.
* Acetoacetyl-CoA <=> Acetyl-CoA. 2 Acetyl-CoA <=> CoA + Acetoacetyl-CoA (R00238, EC 2.3.1.9). Catalysed by acetyl-CoA C-acetyltransferase: PR018_00825, PR018_15035.
* Acetoacetyl-CoA <=> (R)-3-Hydroxybutanoyl-CoA. (R)-3-Hydroxybutanoyl-CoA + NADP+ <=> Acetoacetyl-CoA + NADPH + H+ (R01977, EC 1.1.1.36). Catalysed by acetoacetyl-CoA reductase: phbB (PR018_15030).
* (2S)-Ethylmalonyl-CoA <=> (2R)-Ethylmalonyl-CoA (R09979, EC 5.1.99.1). Catalysed by methylmalonyl-CoA/ethylmalonyl-CoA epimerase: mce.
* D-Erythrose 4-phosphate + Glycerone phosphate => Sedoheptulose 1,7-bisphosphate. Sedoheptulose 1,7-bisphosphate <=> Glycerone phosphate + D-Erythrose 4-phosphate (R01829, EC 4.1.2.13). Catalysed by fructose-bisphosphate aldolase, class I: PR018_11635.
* Pyruvate => Oxaloacetate. ATP + Pyruvate + HCO3- <=> ADP + Orthophosphate + Oxaloacetate (R00344, EC 6.4.1.1). Catalysed by pyruvate carboxylase: pyc (PR018_15090).
* Hydrogen peroxide => Oxygen. 2 Hydrogen peroxide <=> Oxygen + 2 H2O (R00009, EC 1.11.1.6). Catalysed by catalase: PR018_13370.
* Glycine => L-Serine. 5,10-Methylenetetrahydrofolate + Glycine + H2O <=> Tetrahydrofolate + L-Serine (R00945, EC 2.1.2.1). Catalysed by glycine hydroxymethyltransferase: PR018_04415.
* D-Glycerate => 2-Phospho-D-glycerate. D-Glycerate + ATP <=> 2-Phospho-D-glycerate + ADP (R08572, EC 2.7.1.165). Catalysed by glycerate 2-kinase: PR018_11355.
* Acetate <=> Acetyl phosphate. ATP + Acetate <=> ADP + Acetyl phosphate (R00315, EC 2.7.2.1). Catalysed by acetate kinase: PR018_18745.
* Acetate => Acetyl-CoA. ATP + Acetate + CoA <=> AMP + Diphosphate + Acetyl-CoA (R00235, EC 6.2.1.1). Catalysed by acetyl-CoA synthetase: acs (PR018_15455).
* Formate + Tetrahydrofolate => 10-Formyltetrahydrofolate. Tetrahydrofolate + Formate + ATP <=> ADP + Orthophosphate + 10-Formyltetrahydrofolate (R00943, EC 6.3.4.3). Catalysed by formate--tetrahydrofolate ligase: PR018_10140.
* 10-Formyltetrahydrofolate => 5,10-Methenyltetrahydrofolate. 5,10-Methenyltetrahydrofolate + H2O <=> 10-Formyltetrahydrofolate + H+ (R01655, EC 3.5.4.9). Catalysed by methylenetetrahydrofolate dehydrogenase (NADP+) / methenyltetrahydrofolate cyclohydrolase: folD (PR018_01230).
* 5,10-Methenyltetrahydrofolate => 5,10-Methylenetetrahydrofolate. 5,10-Methylenetetrahydrofolate + NADP+ <=> 5,10-Methenyltetrahydrofolate + NADPH (R01220, EC 1.5.1.5). Catalysed by methylenetetrahydrofolate dehydrogenase (NADP+) / methenyltetrahydrofolate cyclohydrolase: folD.
* 5,10-Methylenetetrahydrofolate => 5-Methyltetrahydrofolate. 5-Methyltetrahydrofolate + NAD+ <=> 5,10-Methylenetetrahydrofolate + NADH + H+ (R07168, EC 1.5.1.54). Catalysed by methylenetetrahydrofolate reductase (NADH): metF (PR018_09190).
* 3-Oxopropanoate => Acetyl-CoA. 3-Oxopropanoate + CoA + NAD+ <=> Acetyl-CoA + CO2 + NADH + H+ (R00705, EC 1.2.1.18, 1.2.1.27). Catalysed by malonate-semialdehyde dehydrogenase (acetylating) / methylmalonate-semialdehyde dehydrogenase: PR018_01420.
* 3-Oxopropanoate => Acetyl-CoA. 3-Oxopropanoate + CoA + NADP+ <=> Acetyl-CoA + CO2 + NADPH + H+ (R00706, EC 1.2.1.18). Catalysed by malonate-semialdehyde dehydrogenase (acetylating) / methylmalonate-semialdehyde dehydrogenase: PR018_01420.
* 2-Dehydro-3-deoxy-D-gluconate => 2-Dehydro-3-deoxy-6-phospho-D-gluconate. ATP + 2-Dehydro-3-deoxy-D-gluconate <=> ADP + 2-Dehydro-3-deoxy-6-phospho-D-gluconate (R01541, EC 2.7.1.45). Catalysed by 2-dehydro-3-deoxygluconokinase: PR018_10265.
* Glycerone => Glycerone phosphate. ATP + Glycerone <=> ADP + Glycerone phosphate (R01011, EC 2.7.1.29). Catalysed by triose/dihydroxyacetone kinase / FAD-AMP lyase (cyclizing): PR018_25710.
* Oxaloacetate => Phosphoenolpyruvate. ATP + Oxaloacetate <=> ADP + Phosphoenolpyruvate + CO2 (R00341, EC 4.1.1.49). Catalysed by phosphoenolpyruvate carboxykinase (ATP): PR018_15800.
* D-Ribose 5-phosphate <=> 5-Phospho-alpha-D-ribose 1-diphosphate. ATP + D-Ribose 5-phosphate <=> AMP + 5-Phospho-alpha-D-ribose 1-diphosphate (R01049, EC 2.7.6.1). Catalysed by ribose-phosphate pyrophosphokinase: PR018_09885.
* (Z)-But-2-ene-1,2,3-tricarboxylate <=> (2S,3R)-3-Hydroxybutane-1,2,3-tricarboxylate. (2S,3R)-3-Hydroxybutane-1,2,3-tricarboxylate <=> (Z)-But-2-ene-1,2,3-tricarboxylate + H2O (R04425, EC 4.2.1.99). Catalysed by aconitate hydratase A / 2-methylisocitrate dehydratase: acnA.
* (S)-Malate <=> Acetyl-CoA + Glyoxylate. (S)-Malate + CoA <=> Acetyl-CoA + H2O + Glyoxylate (R00472, EC 2.3.3.9). Catalysed by malate synthase: PR018_18145.
* Pyruvate => Acetyl-CoA. Pyruvate + CoA + NAD+ <=> Acetyl-CoA + CO2 + NADH + H+ (R00209, EC 1.2.1.104). Catalysed by pyruvate dehydrogenase E1 component subunit alpha: pdhA (PR018_06140); pyruvate dehydrogenase E1 component subunit beta: PR018_06145; dihydrolipoyl dehydrogenase: lpdA; pyruvate dehydrogenase E2 component (dihydrolipoyllysine-residue acetyltransferase): PR018_06150, PR018_27170.
* (S)-3-Hydroxybutanoyl-CoA <=> Acetoacetyl-CoA. (S)-3-Hydroxybutanoyl-CoA + NADP+ <=> Acetoacetyl-CoA + NADPH + H+ (R01976, EC 1.1.1.157). Catalysed by 3-hydroxybutyryl-CoA dehydrogenase: PR018_13920.
* 2-Oxoglutarate => Succinyl-CoA. 2-Oxoglutarate + CoA + NAD+ <=> Succinyl-CoA + CO2 + NADH + H+ (R08549, EC 1.2.1.105). Catalysed by 2-oxoglutarate dehydrogenase E1 component: PR018_14350; dihydrolipoyl dehydrogenase: lpdA; 2-oxoglutarate dehydrogenase E2 component (dihydrolipoamide succinyltransferase): odhB.
* alpha-D-Glucose 6-phosphate <=> beta-D-Fructose 6-phosphate (R02740, EC 5.3.1.9). Catalysed by glucose-6-phosphate isomerase: pgi.
* L-Serine => Ammonia + Pyruvate. L-Serine <=> Pyruvate + Ammonia (R00220, EC 4.3.1.17, 4.3.1.19). Catalysed by L-serine dehydratase: PR018_07005; threonine dehydratase: ilvA (PR018_05770), PR018_11810.
* D-Gluconic acid => 6-Phospho-D-gluconate. ATP + D-Gluconic acid <=> ADP + 6-Phospho-D-gluconate (R01737, EC 2.7.1.12). Catalysed by gluconokinase: PR018_01455.
* Formaldehyde => Formate. S-Formylglutathione + H2O <=> Formate + Glutathione (R00527, EC 3.1.2.12). Catalysed by S-formylglutathione hydrolase: fghA (PR018_07090).
* Formaldehyde => Formate. Formaldehyde + NAD+ + H2O <=> Formate + NADH + H+ (R00604, EC 1.2.1.46). Catalysed by glutathione-independent formaldehyde dehydrogenase: fdhA (PR018_18740).
* Formaldehyde => Formate. S-(Hydroxymethyl)glutathione + NAD+ <=> S-Formylglutathione + NADH + H+ (R06983, EC 1.1.1.284). Catalysed by S-(hydroxymethyl)glutathione dehydrogenase / alcohol dehydrogenase: PR018_07080.
* Formamide => Formate + Ammonia. Formamide + H2O <=> Formate + Ammonia (R00524, EC 3.5.1.49). Catalysed by formamidase: PR018_24760.
* D-Glucono-1,5-lactone => D-Gluconic acid. D-Glucono-1,5-lactone + H2O <=> D-Gluconic acid (R01519, EC 3.1.1.17). Catalysed by gluconolactonase: PR018_00910, PR018_18860, PR018_24630.

## Modules complete in this genome
* Serine biosynthesis, glycerate-3P => serine (M00020)
* Cysteine biosynthesis, serine => cysteine (M00021)
* Citrate cycle, first carbon oxidation, oxaloacetate => 2-oxoglutarate (M00010)
* Citrate cycle, second carbon oxidation, 2-oxoglutarate => oxaloacetate (M00011)
* Glycolysis, core module involving three-carbon compounds (M00002)
* Pentose phosphate pathway (Pentose phosphate cycle) (M00004)
* PRPP biosynthesis, ribose-5P => PRPP (M00005)
* Pentose phosphate pathway, oxidative phase, glucose-6P => ribulose-5P (M00006)
* Pentose phosphate pathway, non-oxidative phase, fructose-6P => ribose-5P (M00007)
* Entner-Doudoroff pathway, glucose-6P => glyceraldehyde-3P + pyruvate (M00008)
* Citrate cycle (TCA cycle, Krebs cycle) (M00009)
* Propanoyl-CoA metabolism, propanoyl-CoA => succinyl-CoA (M00741)
* Glycine cleavage system (M00621)
* Pyruvate oxidation, pyruvate => acetyl-CoA (M00307)
* CAM (Crassulacean acid metabolism), light (M00169)
